Transport in Leptospira interrogans
Subsystem of 173.210 (emmamglass/PATHGENN), a genome-scale metabolic model of Leptospira interrogans. It holds 41 reactions.
The model file names no subsystems; reactions are grouped by the subsystem or pathway that their identifiers have in BiGG, VMH, KEGG or MetaCyc, so a group may be only a fragment of its pathway.

reaction | equation | compartment | EC | gene rule | PMID
rxn08233_c: Chloride/Proton Antiport | 2 Cl- [extracellular] + H+ [extracellular] <=> H+ [cytosol] + 2 Cl- [cytosol] | several | - | - | -
rxn08267_c: cytosine transport via diffusion (extracellular to periplasm) | Cytosine [extracellular] <=> Cytosine [cytosol] | several | - | - | -
rxn18579_c: ATP phosphohydrolase (polar-amino-acid-importing) | H2O [extracellular] + ATP [cytosol] + L-Tyrosine [extracellular] => ADP [cytosol] + Phosphate [cytosol] + H+ [cytosol] + L-Tyrosine [cytosol] | several | 3.6.3.21 | - | -
rxn10867_c: Nicotinamide Transport | Nicotinamide [extracellular] <=> Nicotinamide [cytosol] | several | - | - | -
rxn08290_c: cytidine transport via diffusion (extracellular to periplasm) | Cytidine [extracellular] <=> Cytidine [cytosol] | several | - | - | -
rxn05224_c: Riboflavin permease | Riboflavin [extracellular] <=> Riboflavin [cytosol] | several | - | - | -
rxn44825_c: Cotransport of L-histidine and H+ | 2 L-Histidine [extracellular] + 2 H+ [extracellular] <=> 2 H+ [cytosol] + 2 L-Histidine [cytosol] | several | - | - | -
rxn29082_c: TRANS-RXN-227.cm | Citrulline [extracellular] <=> Citrulline [cytosol] | several | - | - | -
rxn47471_c: Cotransport of L-methionine and H+ | 2 L-Methionine [extracellular] + 2 H+ [extracellular] <=> 2 L-Methionine [cytosol] + 2 H+ [cytosol] | several | - | - | -
rxn31585_c: Light_rxn_2 | 3 Phosphate [extracellular] + 3 ADP [cytosol] + 14 H+ [extracellular] <=> 3 H2O [cytosol] + 3 ATP [cytosol] + 11 H+ [cytosol] | several | - | - | -
rxn05676_c: MAN6P transport in/out via proton symport | D-mannose-6-phosphate [extracellular] + H+ [extracellular] <=> H+ [cytosol] + D-mannose-6-phosphate [cytosol] | several | - | - | -
rxn08879_c: Mannose-6-phosphate transport via phosphate antiport (periplasm) | 2 Phosphate [extracellular] + D-mannose-6-phosphate [extracellular] <=> 2 Phosphate [cytosol] + D-mannose-6-phosphate [cytosol] | several | - | - | -
rxn08924_c: Mg2+-Importing Atpase | H2O [extracellular] + ATP [cytosol] + Mg [extracellular] => ADP [cytosol] + Phosphate [cytosol] + H+ [cytosol] + Mg [cytosol] | several | 3.6.3.2, 7.2.2.m | - | -
rxn05149_c: Abc-Type Manganese Permease Complex | Mn2+ [extracellular] + H2O [extracellular] + ATP [cytosol] <=> Mn2+ [cytosol] + ADP [cytosol] + Phosphate [cytosol] + H+ [cytosol] | several | 3.6.3.35, 3.A.1.15.-, 7.2.2.c | - | -
rxn29888_c: Folate Transport (Plasma Membrane) | Folate [extracellular] <=> Folate [cytosol] | several | - | - | -
rxn30509_c: Oxaloacetate Decarboxylase (na pump) | Oxaloacetate [extracellular] + H+ [extracellular] + 2 Na+ [extracellular] <=> CO2 [cytosol] + Pyruvate [cytosol] + 2 Na+ [cytosol] | several | - | - | -
rxn09166_c: Pantothenate transport via diffusion (extracellular to periplasm) | PAN [extracellular] <=> PAN [cytosol] | several | - | - | -
rxn13097_c: Vitamin B6 Transport (Plasma Membrane) | Pyridoxol [extracellular] <=> Pyridoxol [cytosol] | several | - | - | -
rxn40745_c: Cotransport of L-phenylalanine and H+ | 2 L-Phenylalanine [extracellular] + 2 H+ [extracellular] <=> 2 L-Phenylalanine [cytosol] + 2 H+ [cytosol] | several | - | - | -
rxn34088_c: JM_Cre_733 | Citrate [extracellular] + Oxaloacetate [extracellular] + H+ [extracellular] <=> Oxaloacetate [cytosol] + H+ [cytosol] + Citrate [cytosol] | several | - | - | -
rxn18585_c: Nonpolar-Amino-Acid-Transporting Atpase | H2O [extracellular] + ATP [cytosol] + L-Tryptophan [extracellular] => ADP [cytosol] + Phosphate [cytosol] + L-Tryptophan [cytosol] + H+ [cytosol] | several | 3.6.3.22 | - | -
rxn05168_c: Nonpolar-Amino-Acid-Transporting Atpase | L-Valine [extracellular] + H2O [extracellular] + ATP [cytosol] => ADP [cytosol] + Phosphate [cytosol] + H+ [cytosol] + L-Valine [cytosol] | several | 3.6.3.22 | - | -
rxn46214_c: Cotransport of L-leucine and H+ | 2 H+ [extracellular] + 2 L-Leucine [extracellular] <=> 2 H+ [cytosol] + 2 L-Leucine [cytosol] | several | - | - | -
rxn05165_c: Nonpolar-Amino-Acid-Transporting Atpase | L-Proline [extracellular] + H2O [extracellular] + ATP [cytosol] => ADP [cytosol] + Phosphate [cytosol] + H+ [cytosol] + L-Proline [cytosol] | several | 3.6.3.22 | - | -
rxn05166_c: Rxnbwi-115367.Ce | Co2+ [extracellular] + H2O [extracellular] + ATP [cytosol] <=> ADP [cytosol] + Phosphate [cytosol] + H+ [cytosol] + Co2+ [cytosol] | several | - | - | -
rxn31584_c: Light_rxn_1 | 2 NADPH [cytosol] + O2 [cytosol] + 14 H+ [cytosol] => 2 H2O [extracellular] + 2 NADP [cytosol] + 12 H+ [extracellular] | several | - | - | -
rxn05223_c: Biotin ABC transporter | BIOT [extracellular] + H2O [extracellular] + ATP [cytosol] => ADP [cytosol] + Phosphate [cytosol] + H+ [cytosol] + BIOT [cytosol] | several | - | - | -
rxn05177_c: Thiamine Transport Via Abc System | Thiamin [extracellular] + H2O [extracellular] + ATP [cytosol] => ADP [cytosol] + Phosphate [cytosol] + H+ [cytosol] + Thiamin [cytosol] | several | 7.6.2.p | - | -
rxn08069_c: adenosine transport via diffusion (extracellular to periplasm) | Adenosine [extracellular] <=> Adenosine [cytosol] | several | - | - | -
rxn05513_c: calcium efflux  via ABC system | H2O [extracellular] + ATP [cytosol] + Ca2+ [extracellular] <=> ADP [cytosol] + Phosphate [cytosol] + Ca2+ [cytosol] + H+ [cytosol] | several | 3.6.3.-, 3.6.3.8, 7.2.2.h | - | -
rxn27379_c: sodium independent glutamine/arginine exchange | L-Arginine [extracellular] + L-Glutamine [extracellular] <=> L-Arginine [cytosol] + L-Glutamine [cytosol] | several | - | - | -
rxn42058_c: Cotransport of L-glycine and H+ | 2 Glycine [extracellular] + 2 H+ [extracellular] <=> 2 Glycine [cytosol] + 2 H+ [cytosol] | several | - | - | -
rxn47859_c: Cotransport of L-alanine and H+ | 2 L-Alanine [extracellular] + 2 H+ [extracellular] <=> 2 L-Alanine [cytosol] + 2 H+ [cytosol] | several | - | - | -
rxn42988_c: Cotransport of L-serine and H+ | 2 L-Serine [extracellular] + 2 H+ [extracellular] <=> 2 L-Serine [cytosol] + 2 H+ [cytosol] | several | - | - | -
rxn05169_c: Atp Phosphohydrolase (Polar-Amino-Acid-Importing) | L-Threonine [extracellular] + H2O [extracellular] + ATP [cytosol] => ADP [cytosol] + Phosphate [cytosol] + H+ [cytosol] + L-Threonine [cytosol] | several | 3.6.3.21 | - | -
rxn05220_c: Trans-Rxnbwi-115362.Ce.Maizeexp.Asn_Asn | L-Asparagine [extracellular] <=> L-Asparagine [cytosol] | several | - | - | -
rxn05241_c: L-Isoleucine Transport In Via Sodium Symport | L-Isoleucine [extracellular] + Na+ [extracellular] <=> L-Isoleucine [cytosol] + Na+ [cytosol] | several | - | - | -
rxn05305_c: L-Lysine Transport Out Via Proton Antiport Reversible | L-Lysine [extracellular] + H+ [extracellular] <=> L-Lysine [cytosol] + H+ [cytosol] | several | - | - | -
rxn05226_c: D-Glucose Transport Via Pep:Pyr Pts | D-Glucose [extracellular] + Phosphoenolpyruvate [cytosol] => Pyruvate [cytosol] + D-glucose-6-phosphate [cytosol] | several | - | - | -
rxn09865_c: aspartate-glutamate peroxisomal shuttle | L-Glutamate [extracellular] + L-Aspartate [extracellular] <=> L-Glutamate [cytosol] + L-Aspartate [cytosol] | several | - | - | -
rxn47074_c: Cotransport of L-cysteine and H+ | 2 H+ [extracellular] + 2 L-Cysteine [extracellular] <=> 2 H+ [cytosol] + 2 L-Cysteine [cytosol] | several | - | - | -